One subsystem of AGORA2 Escherichia coli BCE011 MS 01, a genome-scale metabolic model of Escherichia coli BCE011 MS 01, version 2.01: 21 reactions and 42 genes.

- 2-Hydroxy-3-oxoadipate + CO2 <-> 2-Oxoglutarate + glyoxylate + H+ in the cytosol. 2-Hydroxy-3-oxoadipate glyoxylate-lyase (carboxylating), encoded by ECBCE011MS01_RS11790.
- 2 glyoxylate + H+ -> 2-Hydroxy-3-oxopropanoate + CO2 in the cytosol. glyoxalate carboligase (EC 4.1.1.47), encoded by ECBCE011MS01_RS02725 or WP_001412760.1.
- 3-hydroxypyruvate <-> 2-Hydroxy-3-oxopropanoate in the cytosol. hydroxypyruvate isomerase (EC 5.3.1.22), encoded by WP_000943544.1 or ECBCE011MS01_RS14070 or ECBCE011MS01_RS02730.
- 2-Hydroxy-3-oxopropanoate + H+ + NADH -> D-glycerate + NAD+ in the cytosol. tartronate semialdehyde reductase irreversible, encoded by (WP_000765839.1 or ECBCE011MS01_RS02735 or WP_024168996.1 or ECBCE011MS01_RS16555) or (ECBCE011MS01_RS02735 or WP_000765839.1 or ECBCE011MS01_RS16555 or WP_024168996.1).
- ATP + D-glycerate -> D-Glycerate 2-phosphate + ADP + H+ in the cytosol. Glycerate Kinase (EC 2.7.1.165, 2.7.1.31), encoded by WP_000789751.1 or ECBCE011MS01_RS12540 or ECBCE011MS01_RS08355.
- 2-Hydroxy-3-oxopropanoate + H+ + NADPH <-> D-glycerate + NADP+ in the cytosol. tartronate semialdehyde reductase, NADP (EC 1.1.1.60), encoded by (WP_024168996.1 or ECBCE011MS01_RS16555 or WP_000765839.1 or ECBCE011MS01_RS02735) or (ECBCE011MS01_RS02735 or WP_000765839.1 or ECBCE011MS01_RS16555 or WP_024168996.1).
- glyoxylate + H2O + NAD+ -> 2 H+ + NADH + oxalate(2-) in the cytosol. Glyoxylate Oxidase, encoded by WP_001414278.1 or WP_000153502.1.
- CoA + H+ + L-malate <-> Acetyl-CoA + glyoxylate + H2O in the cytosol. Glyoxylate synthase, reversible (EC 2.3.3.9), encoded by 1116114.3.3107_45.peg or 1116114.3.4140_44.peg.
- Formate + NAD+ -> CO2 + NADH in the cytosol. Formate Dehydrogenase (EC 1.2.1.2), encoded by ECBCE011MS01_RS07415 or (ECBCE011MS01_RS07405 or ECBCE011MS01_RS07400) or ECBCE011MS01_RS07410 or ECBCE011MS01_RS07560 or (ECBCE011MS01_RS20475 or ECBCE011MS01_RS20480) or ECBCE011MS01_RS20465 or ECBCE011MS01_RS20470 or ECBCE011MS01_RS20485 or WP_000115943.1.
- Formamide <-> hydrogen cyanide + H2O in the cytosol. Formamide hydro-lyase, encoded by WP_001199390.1.
- glycolaldehyde + H2O + NAD+ <-> glycolate + 2 H+ + NADH in the cytosol. Glycolaldehyde dehydrogenase (EC 1.2.1.21), encoded by ECBCE011MS01_RS07135.
- glycolate + O2 -> glyoxylate + Hydrogen peroxide in the cytosol. Glycolate oxidase (EC 1.1.3.15), encoded by (WP_000943100.1 or WP_000026117.1) or (unknown gene and ECBCE011MS01_RS15810).
- glycolate + Ubiquinone-8 -> glyoxylate + Ubiquinol-8 in the cytosol. Glycolate oxidase (EC 1.1.3.15), encoded by ECBCE011MS01_RS15810 and ECBCE011MS01_RS15805 and ECBCE011MS01_RS15800.
- glycolate + Menaquinone 8 -> glyoxylate + Menaquinol 8 in the cytosol. Glycolate oxidase (EC 1.1.3.15), encoded by ECBCE011MS01_RS15800 and ECBCE011MS01_RS15805 and ECBCE011MS01_RS15810.
- 2-Demethylmenaquinone 8 + glycolate -> 2-Demethylmenaquinol 8 + glyoxylate in the cytosol. Glycolate oxidase (EC 1.1.3.15), encoded by ECBCE011MS01_RS15810 and ECBCE011MS01_RS15805 and ECBCE011MS01_RS15800.
- H+ + (S)-lactaldehyde + NADH <-> (S)-propane-1,2-diol + NAD+ in the cytosol. lacaldehyde reductase (S-propane-1,2-diol forming) (EC 1.1.1.77), encoded by (WP_000013588.1 or ECBCE011MS01_RS14365) or (WP_000013588.1 or ECBCE011MS01_RS14365).
- 2-phosphonatoglycolate(3-) + H2O -> glycolate + phosphate in the cytosol. Phosphoglycolate Phosphatase (EC 3.1.3.18), encoded by ECBCE011MS01_RS17910 or WP_001031729.1.
- H+ + L-tartrate -> CO2 + D-glycerate in the cytosol. (R,R)-tartrate carboxy-lyase (D-glycerate-forming), irreversible, encoded by ECBCE011MS01_RS09315 and ECBCE011MS01_RS09315.
- L-tartrate -> H2O + Oxaloacetate in the cytosol. L(+)-tartrate dehydratase (EC 4.2.1.32), encoded by ECBCE011MS01_RS16265 or ECBCE011MS01_RS16260.
- NAD+ + L-tartrate <-> H+ + NADH + Oxaloglycolate in the cytosol. tartrate dehydrogenase (EC 1.1.1.93), encoded by (ECBCE011MS01_RS09315 and ECBCE011MS01_RS09315) or ECBCE011MS01_RS09315.
- NAD+ + meso-Tartrate <-> H+ + NADH + Oxaloglycolate in the cytosol. meso-Tartaric acid:NAD+ oxidoreductase (EC 1.1.1.93), encoded by (ECBCE011MS01_RS09315 and ECBCE011MS01_RS09315) or ECBCE011MS01_RS09315.

Genes: ECBCE011MS01_RS11790, ECBCE011MS01_RS07415, ECBCE011MS01_RS07405, ECBCE011MS01_RS07400, ECBCE011MS01_RS07410, ECBCE011MS01_RS07560, ECBCE011MS01_RS20475, ECBCE011MS01_RS20480, ECBCE011MS01_RS20465, ECBCE011MS01_RS20470, ECBCE011MS01_RS20485, WP_000115943.1, WP_001199390.1, ECBCE011MS01_RS07135, ECBCE011MS01_RS02725, WP_001412760.1, WP_001414278.1, WP_000153502.1, 1116114.3.3107_45.peg, 1116114.3.4140_44.peg, WP_000789751.1, ECBCE011MS01_RS12540, ECBCE011MS01_RS08355, WP_000943100.1, WP_000026117.1, ECBCE011MS01_RS15810, ECBCE011MS01_RS15805, ECBCE011MS01_RS15800, WP_000943544.1, ECBCE011MS01_RS14070, ECBCE011MS01_RS02730, WP_000013588.1, ECBCE011MS01_RS14365, ECBCE011MS01_RS17910, WP_001031729.1, ECBCE011MS01_RS09315, ECBCE011MS01_RS16265, ECBCE011MS01_RS16260, WP_000765839.1, ECBCE011MS01_RS02735, WP_024168996.1, ECBCE011MS01_RS16555

Subsystem: Glyoxylate and dicarboxylate metabolism